A KEGG organism pathway
Organism: Listeria monocytogenes SLCC2376 (serotype 4c) (Prokaryotes > Bacteria > Bacilli > Listeria)
Genes are placed on KEGG's reference pathway by orthology. The organism may not use every step.

## Reaction sequence 1
Step 1: beta-D-Glucose 6-phosphate => D-Glucono-1,5-lactone 6-phosphate. beta-D-Glucose 6-phosphate + NADP+ <=> D-Glucono-1,5-lactone 6-phosphate + NADPH + H+ (R02736, EC 1.1.1.363, 1.1.1.49). Catalysed by glucose-6-phosphate 1-dehydrogenase: zwf (LMOSLCC2376_1933). Alternatively: beta-D-Glucose 6-phosphate + NAD+ <=> D-Glucono-1,5-lactone 6-phosphate + NADH + H+ (R10907, EC 1.1.1.363). Catalysed by glucose-6-phosphate 1-dehydrogenase: zwf.
Step 2: D-Glucono-1,5-lactone 6-phosphate => 6-Phospho-D-gluconate. D-Glucono-1,5-lactone 6-phosphate + H2O <=> 6-Phospho-D-gluconate (R02035, EC 3.1.1.31). Catalysed by 6-phosphogluconolactonase: LMOSLCC2376_0537.
Step 3: 6-Phospho-D-gluconate => D-Ribulose 5-phosphate. 6-Phospho-D-gluconate + NADP+ <=> D-Ribulose 5-phosphate + CO2 + NADPH + H+ (R01528, EC 1.1.1.44). Catalysed by 6-phosphogluconate dehydrogenase: gnd (LMOSLCC2376_1331). Alternatively: 6-Phospho-D-gluconate + NAD+ <=> D-Ribulose 5-phosphate + CO2 + NADH + H+ (R10221, EC 1.1.1.343). Catalysed by 6-phosphogluconate dehydrogenase: gnd.
Step 4: D-Ribulose 5-phosphate <=> D-Xylulose 5-phosphate (R01529, EC 5.1.3.1). Catalysed by ribulose-phosphate 3-epimerase: LMOSLCC2376_0478, rpe-1 (LMOSLCC2376_0484), rpe-2 (LMOSLCC2376_1779), rpe-3 (LMOSLCC2376_2556), LMOSLCC2376_2558.
Step 5: From the product of step 3: D-Ribulose 5-phosphate <=> D-Ribose 5-phosphate. D-Ribose 5-phosphate <=> D-Ribulose 5-phosphate (R01056, EC 5.3.1.6). Catalysed by ribose 5-phosphate isomerase A: rpiA (LMOSLCC2376_0947); ribose 5-phosphate isomerase B: rpiB-1 (LMOSLCC2376_0325), rpiB-2 (LMOSLCC2376_0477), rpiB-3 (LMOSLCC2376_2559), rpiB-4 (LMOSLCC2376_2570).
Step 6: D-Ribose 5-phosphate + D-Xylulose 5-phosphate <=> Sedoheptulose 7-phosphate + D-Glyceraldehyde 3-phosphate. Sedoheptulose 7-phosphate + D-Glyceraldehyde 3-phosphate <=> D-Ribose 5-phosphate + D-Xylulose 5-phosphate (R01641, EC 2.2.1.1). Catalysed by transketolase: tkt-1 (LMOSLCC2376_0322), LMOSLCC2376_1005, LMOSLCC2376_1006, tkt-2 (LMOSLCC2376_1259), tkt-3 (LMOSLCC2376_2557).
Step 7: Sedoheptulose 7-phosphate + D-Glyceraldehyde 3-phosphate <=> D-Erythrose 4-phosphate + D-Fructose 6-phosphate (R08575, EC 2.2.1.2). Catalysed by transaldolase: talC-1 (LMOSLCC2376_0323), talC-2 (LMOSLCC2376_2638).
Step 8: D-Erythrose 4-phosphate + D-Xylulose 5-phosphate <=> D-Fructose 6-phosphate + D-Glyceraldehyde 3-phosphate. D-Fructose 6-phosphate + D-Glyceraldehyde 3-phosphate <=> D-Erythrose 4-phosphate + D-Xylulose 5-phosphate (R01067, EC 2.2.1.1). Catalysed by transketolase: tkt-1, LMOSLCC2376_1005, LMOSLCC2376_1006, tkt-2, tkt-3.
Step 9: D-Fructose 6-phosphate <=> alpha-D-Glucose 6-phosphate. alpha-D-Glucose 6-phosphate <=> D-Fructose 6-phosphate (R13199, EC 5.3.1.9). Catalysed by glucose-6-phosphate isomerase: pgi (LMOSLCC2376_2265).
Step 10: alpha-D-Glucose 6-phosphate <=> beta-D-Glucose 6-phosphate (R02739, EC 5.3.1.9). Catalysed by glucose-6-phosphate isomerase: pgi.

## Reaction sequence 2
Step 1: alpha-D-Glucose => alpha-D-Glucose 6-phosphate. ATP + alpha-D-Glucose <=> ADP + alpha-D-Glucose 6-phosphate (R01786, EC 2.7.1.2). Catalysed by glucokinase: glcK (LMOSLCC2376_1293).
Step 2: alpha-D-Glucose 6-phosphate <=> D-Fructose 6-phosphate. Reaction R13199 (pgi), as in step 9 of reaction sequence 1.
Step 3: D-Fructose 6-phosphate => D-Fructose 1,6-bisphosphate. ATP + D-Fructose 6-phosphate <=> ADP + D-Fructose 1,6-bisphosphate (R00756, EC 2.7.1.11). Catalysed by 6-phosphofructokinase 1: pfk (LMOSLCC2376_1528).
Step 4: D-Fructose 1,6-bisphosphate <=> Glycerone phosphate + D-Glyceraldehyde 3-phosphate (R01068, EC 4.1.2.13). Catalysed by fructose-bisphosphate aldolase, class II: LMOSLCC2376_0340, LMOSLCC2376_2088, LMOSLCC2376_2089, fbaA (LMOSLCC2376_2449).
Step 5: Glycerone phosphate <=> D-Glyceraldehyde 3-phosphate. D-Glyceraldehyde 3-phosphate <=> Glycerone phosphate (R01015, EC 5.3.1.1). Catalysed by triosephosphate isomerase (TIM): tpiA-1 (LMOSLCC2376_0326), tpi (LMOSLCC2376_2349).
Step 6: D-Glyceraldehyde 3-phosphate <=> 3-Phospho-D-glyceroyl phosphate. D-Glyceraldehyde 3-phosphate + Orthophosphate + NAD+ <=> 3-Phospho-D-glyceroyl phosphate + NADH + H+ (R01061, EC 1.2.1.12). Catalysed by glyceraldehyde 3-phosphate dehydrogenase (phosphorylating): gap (LMOSLCC2376_2351).
Step 7: 3-Phospho-D-glyceroyl phosphate <=> 3-Phospho-D-glycerate. ATP + 3-Phospho-D-glycerate <=> ADP + 3-Phospho-D-glyceroyl phosphate (R01512, EC 2.7.2.3). Catalysed by phosphoglycerate kinase: pgk (LMOSLCC2376_2350).
Step 8: 3-Phospho-D-glycerate <=> 2-Phospho-D-glycerate. 2-Phospho-D-glycerate <=> 3-Phospho-D-glycerate (R01518, EC 5.4.2.11, 5.4.2.12). Catalysed by 2,3-bisphosphoglycerate-dependent phosphoglycerate mutase: gpm (LMOSLCC2376_2163); 2,3-bisphosphoglycerate-independent phosphoglycerate mutase: pgm (LMOSLCC2376_2348).
Step 9: 2-Phospho-D-glycerate <=> Phosphoenolpyruvate. 2-Phospho-D-glycerate <=> Phosphoenolpyruvate + H2O (R00658, EC 4.2.1.11). Catalysed by enolase 1/2/3: eno (LMOSLCC2376_2347).
Step 10: Phosphoenolpyruvate => Pyruvate. ATP + Pyruvate <=> ADP + Phosphoenolpyruvate (R00200, EC 2.7.1.40). Catalysed by pyruvate kinase: pyk (LMOSLCC2376_1527).

## Reaction sequence 3
Step 1: Glycine + Lipoylprotein <=> [Protein]-S8-aminomethyldihydrolipoyllysine + CO2 (R03425, EC 1.4.4.2). Catalysed by glycine cleavage system P protein (glycine dehydrogenase) subunit 1: gcvP1 (LMOSLCC2376_1303); glycine cleavage system P protein (glycine dehydrogenase) subunit 2: gcvP2 (LMOSLCC2376_1304).
Step 2: [Protein]-S8-aminomethyldihydrolipoyllysine + Tetrahydrofolate <=> Dihydrolipoylprotein + 5,10-Methylenetetrahydrofolate + Ammonia (R04125, EC 2.1.2.10). Catalysed by glycine cleavage system T protein (aminomethyltransferase): gcvT (LMOSLCC2376_1302).
Step 3: Dihydrolipoylprotein => Lipoylprotein. Dihydrolipoylprotein + NAD+ <=> Lipoylprotein + NADH + H+ (R03815, EC 1.8.1.4). Catalysed by dihydrolipoyl dehydrogenase: pdhD (LMOSLCC2376_1028), LMOSLCC2376_1325.
Step 4: From the substrate of step 2: Glycine + Tetrahydrofolate => Ammonia + 5,10-Methylenetetrahydrofolate. Glycine + Tetrahydrofolate + NAD+ <=> 5,10-Methylenetetrahydrofolate + Ammonia + CO2 + NADH + H+ (R01221, EC 1.4.1.27). Catalysed by glycine cleavage system P protein (glycine dehydrogenase) subunit 1: gcvP1; glycine cleavage system P protein (glycine dehydrogenase) subunit 2: gcvP2; dihydrolipoyl dehydrogenase: pdhD, LMOSLCC2376_1325; glycine cleavage system T protein (aminomethyltransferase): gcvT; glycine cleavage system H protein: gcvH (LMOSLCC2376_2317).

## Reaction sequence 4
Step 1: Oxaloacetate + Acetyl-CoA <=> Citrate. Citrate + CoA <=> Acetyl-CoA + H2O + Oxaloacetate (R00351, EC 2.3.3.5). Catalysed by 2-methylcitrate synthase: citZ (LMOSLCC2376_1524).
Step 2: Citrate => Isocitrate. Citrate <=> cis-Aconitate + H2O (R01325, EC 4.2.1.3). Catalysed by aconitate hydratase A / 2-methylisocitrate dehydratase: acnA (LMOSLCC2376_1600). Then: Isocitrate <=> cis-Aconitate + H2O (R01900, EC 4.2.1.3). Catalysed by aconitate hydratase A / 2-methylisocitrate dehydratase: acnA. Alternatively: Citrate <=> Isocitrate (R01324, EC 4.2.1.3). Catalysed by aconitate hydratase A / 2-methylisocitrate dehydratase: acnA.
Step 3: Isocitrate => 2-Oxoglutarate. Isocitrate + NADP+ <=> Oxalosuccinate + NADPH + H+ (R01899, EC 1.1.1.42). Catalysed by isocitrate dehydrogenase: citC (LMOSLCC2376_1523). Then: Oxalosuccinate <=> 2-Oxoglutarate + CO2 (R00268, EC 1.1.1.42). Catalysed by isocitrate dehydrogenase: citC. Alternatively: Isocitrate + NADP+ <=> 2-Oxoglutarate + CO2 + NADPH + H+ (R00267, EC 1.1.1.42). Catalysed by isocitrate dehydrogenase: citC.

## Reaction sequence 5
Step 1: Pyruvate + Thiamin diphosphate => 2-(alpha-Hydroxyethyl)thiamine diphosphate. Pyruvate + Thiamin diphosphate <=> 2-(alpha-Hydroxyethyl)thiamine diphosphate + CO2 (R00014, EC 1.2.4.1). Catalysed by pyruvate dehydrogenase E1 component subunit alpha: pdhA (LMOSLCC2376_1025); pyruvate dehydrogenase E1 component subunit beta: pdhB (LMOSLCC2376_1026).
Step 2: 2-(alpha-Hydroxyethyl)thiamine diphosphate + Enzyme N6-(lipoyl)lysine <=> [Dihydrolipoyllysine-residue acetyltransferase] S-acetyldihydrolipoyllysine + Thiamin diphosphate (R03270, EC 1.2.4.1). Catalysed by pyruvate dehydrogenase E1 component subunit alpha: pdhA; pyruvate dehydrogenase E1 component subunit beta: pdhB.
Step 3: [Dihydrolipoyllysine-residue acetyltransferase] S-acetyldihydrolipoyllysine => Acetyl-CoA + Enzyme N6-(dihydrolipoyl)lysine. Acetyl-CoA + Enzyme N6-(dihydrolipoyl)lysine <=> CoA + [Dihydrolipoyllysine-residue acetyltransferase] S-acetyldihydrolipoyllysine (R02569, EC 2.3.1.12). Catalysed by pyruvate dehydrogenase E2 component (dihydrolipoyllysine-residue acetyltransferase): pdhC (LMOSLCC2376_1027).
* Alternative to steps 1-3: Pyruvate => Acetyl-CoA. Pyruvate + CoA + NAD+ <=> Acetyl-CoA + CO2 + NADH + H+ (R00209, EC 1.2.1.104). Catalysed by pyruvate dehydrogenase E1 component subunit alpha: pdhA; pyruvate dehydrogenase E1 component subunit beta: pdhB; dihydrolipoyl dehydrogenase: pdhD, LMOSLCC2376_1325; pyruvate dehydrogenase E2 component (dihydrolipoyllysine-residue acetyltransferase): pdhC. Alternatively: 2 Reduced ferredoxin + Acetyl-CoA + CO2 + 2 H+ <=> 2 Oxidized ferredoxin + Pyruvate + CoA (R01196, EC 1.2.7.1). Catalysed by pyruvate-ferredoxin/flavodoxin oxidoreductase: LMOSLCC2376_0794. Alternatively: Pyruvate + CoA + Oxidized flavodoxin <=> Acetyl-CoA + CO2 + Reduced flavodoxin (R10866, EC 1.2.8.1). Catalysed by pyruvate-ferredoxin/flavodoxin oxidoreductase: LMOSLCC2376_0794.
Step 4: Enzyme N6-(dihydrolipoyl)lysine => Enzyme N6-(lipoyl)lysine. Enzyme N6-(dihydrolipoyl)lysine + NAD+ <=> Enzyme N6-(lipoyl)lysine + NADH + H+ (R07618, EC 1.8.1.4). Catalysed by dihydrolipoyl dehydrogenase: pdhD, LMOSLCC2376_1325.

## Reaction sequence 6
Step 1: L-Serine => O-Acetyl-L-serine. L-Serine + Acetyl-CoA <=> O-Acetyl-L-serine + CoA (R00586, EC 2.3.1.30). Catalysed by serine O-acetyltransferase: cysE (LMOSLCC2376_0208).
Step 2: O-Acetyl-L-serine + Hydrogen sulfide => L-Cysteine. O-Acetyl-L-serine + Hydrogen sulfide <=> L-Cysteine + Acetate (R00897, EC 2.5.1.47). Catalysed by cysteine synthase: cysK (LMOSLCC2376_0193).

## Reaction sequence 7
Step 1: Acetyl-CoA <=> Acetyl phosphate. Acetyl-CoA + Orthophosphate <=> CoA + Acetyl phosphate (R00230, EC 2.3.1.8). Catalysed by phosphate acetyltransferase: pta (LMOSLCC2376_2059).
Step 2: Acetyl phosphate <=> Acetate. ATP + Acetate <=> ADP + Acetyl phosphate (R00315, EC 2.7.2.1). Catalysed by acetate kinase: ackA-1 (LMOSLCC2376_1119), ackA-2 (LMOSLCC2376_1539).

## Reaction sequence 8 (genes listed for only part of it)
Step 1: 3-Phospho-D-glycerate => 3-Phosphonooxypyruvate. 3-Phospho-D-glycerate + NAD+ <=> 3-Phosphonooxypyruvate + NADH + H+ (R01513, EC 1.1.1.95). Catalysed by D-3-phosphoglycerate dehydrogenase / 2-oxoglutarate reductase: LMOSLCC2376_2723.
Step 2: 3-Phosphonooxypyruvate => O-Phospho-L-serine. O-Phospho-L-serine + 2-Oxoglutarate <=> 3-Phosphonooxypyruvate + L-Glutamate (R04173, EC 2.6.1.52). Catalysed by phosphoserine aminotransferase: serC (LMOSLCC2376_2724).
Step 3: O-Phospho-L-serine => L-Serine. Reaction R00582. No gene is listed for this step.

## Further reactions
* Acetyl-CoA => Malonyl-CoA. ATP + Acetyl-CoA + HCO3- <=> ADP + Orthophosphate + Malonyl-CoA (R00742, EC 6.4.1.2). Catalysed by acetyl-CoA carboxylase, biotin carboxylase subunit: accC (LMOSLCC2376_1311); acetyl-CoA carboxylase carboxyl transferase subunit alpha: accA (LMOSLCC2376_1529); acetyl-CoA carboxylase carboxyl transferase subunit beta: accD (LMOSLCC2376_1530); acetyl-CoA carboxylase biotin carboxyl carrier protein: accB (LMOSLCC2376_1310).
* Fumarate <=> (S)-Malate. (S)-Malate <=> Fumarate + H2O (R01082, EC 4.2.1.2). Catalysed by fumarate hydratase, class II: fumC (LMOSLCC2376_2183).
* Acetoacetyl-CoA <=> Acetyl-CoA. 2 Acetyl-CoA <=> CoA + Acetoacetyl-CoA (R00238, EC 2.3.1.9). Catalysed by acetyl-CoA C-acetyltransferase: LMOSLCC2376_1370.
* D-Erythrose 4-phosphate + Glycerone phosphate => Sedoheptulose 1,7-bisphosphate. Sedoheptulose 1,7-bisphosphate <=> Glycerone phosphate + D-Erythrose 4-phosphate (R01829, EC 4.1.2.13). Catalysed by fructose-bisphosphate aldolase, class II: LMOSLCC2376_0340, LMOSLCC2376_2088, LMOSLCC2376_2089, fbaA.
* Pyruvate => Phosphoenolpyruvate. ATP + Pyruvate + Orthophosphate <=> AMP + Phosphoenolpyruvate + Diphosphate (R00206, EC 2.7.9.1). Catalysed by pyruvate, orthophosphate dikinase: ppdK (LMOSLCC2376_1829).
* Pyruvate => Oxaloacetate. ATP + Pyruvate + HCO3- <=> ADP + Orthophosphate + Oxaloacetate (R00344, EC 6.4.1.1). Catalysed by pyruvate carboxylase: pycA (LMOSLCC2376_1041).
* Hydrogen peroxide => Oxygen. 2 Hydrogen peroxide <=> Oxygen + 2 H2O (R00009, EC 1.11.1.6). Catalysed by catalase: kat (LMOSLCC2376_2685).
* Glycine => L-Serine. 5,10-Methylenetetrahydrofolate + Glycine + H2O <=> Tetrahydrofolate + L-Serine (R00945, EC 2.1.2.1). Catalysed by glycine hydroxymethyltransferase: glyA (LMOSLCC2376_2433).
* (S)-Malate <=> Pyruvate. (S)-Malate + NAD+ <=> Pyruvate + CO2 + NADH + H+ (R00214, EC 1.1.1.38). Catalysed by malate dehydrogenase (oxaloacetate-decarboxylating): sfcA (LMOSLCC2376_1877).
* Acetate => Acetyl-CoA. ATP + Acetate + CoA <=> AMP + Diphosphate + Acetyl-CoA (R00235, EC 6.2.1.1). Catalysed by acetyl-CoA synthetase: acsA (LMOSLCC2376_2615).
* Formate + Tetrahydrofolate => 10-Formyltetrahydrofolate. Tetrahydrofolate + Formate + ATP <=> ADP + Orthophosphate + 10-Formyltetrahydrofolate (R00943, EC 6.3.4.3). Catalysed by formate--tetrahydrofolate ligase: fhs (LMOSLCC2376_1838).
* 10-Formyltetrahydrofolate => 5,10-Methenyltetrahydrofolate. 5,10-Methenyltetrahydrofolate + H2O <=> 10-Formyltetrahydrofolate + H+ (R01655, EC 3.5.4.9). Catalysed by methylenetetrahydrofolate dehydrogenase (NADP+) / methenyltetrahydrofolate cyclohydrolase: folD (LMOSLCC2376_1314).
* 5,10-Methenyltetrahydrofolate => 5,10-Methylenetetrahydrofolate. 5,10-Methylenetetrahydrofolate + NADP+ <=> 5,10-Methenyltetrahydrofolate + NADPH (R01220, EC 1.5.1.5). Catalysed by methylenetetrahydrofolate dehydrogenase (NADP+) / methenyltetrahydrofolate cyclohydrolase: folD.
* 3-Oxopropanoate => Acetyl-CoA. 3-Oxopropanoate + CoA + NAD+ <=> Acetyl-CoA + CO2 + NADH + H+ (R00705, EC 1.2.1.18, 1.2.1.27). Catalysed by malonate-semialdehyde dehydrogenase (acetylating) / methylmalonate-semialdehyde dehydrogenase: iolA (LMOSLCC2376_0369).
* 3-Oxopropanoate => Acetyl-CoA. 3-Oxopropanoate + CoA + NADP+ <=> Acetyl-CoA + CO2 + NADPH + H+ (R00706, EC 1.2.1.18). Catalysed by malonate-semialdehyde dehydrogenase (acetylating) / methylmalonate-semialdehyde dehydrogenase: iolA.
* D-Ribose 5-phosphate <=> 5-Phospho-alpha-D-ribose 1-diphosphate. ATP + D-Ribose 5-phosphate <=> AMP + 5-Phospho-alpha-D-ribose 1-diphosphate (R01049, EC 2.7.6.1). Catalysed by ribose-phosphate pyrophosphokinase: prs-1 (LMOSLCC2376_0170), prs-2 (LMOSLCC2376_0488).
* (Z)-But-2-ene-1,2,3-tricarboxylate <=> (2S,3R)-3-Hydroxybutane-1,2,3-tricarboxylate. (2S,3R)-3-Hydroxybutane-1,2,3-tricarboxylate <=> (Z)-But-2-ene-1,2,3-tricarboxylate + H2O (R04425, EC 4.2.1.99). Catalysed by aconitate hydratase A / 2-methylisocitrate dehydratase: acnA.
* 2-Oxoglutarate => Succinyl-CoA. 2-Oxoglutarate + CoA + NAD+ <=> Succinyl-CoA + CO2 + NADH + H+ (R08549, EC 1.2.1.105). Catalysed by dihydrolipoyl dehydrogenase: pdhD, LMOSLCC2376_1325.
* alpha-D-Glucose 6-phosphate <=> beta-D-Fructose 6-phosphate (R02740, EC 5.3.1.9). Catalysed by glucose-6-phosphate isomerase: pgi.
* L-Serine => Ammonia + Pyruvate. L-Serine <=> Pyruvate + Ammonia (R00220, EC 4.3.1.17, 4.3.1.19). Catalysed by L-serine dehydratase: sdhA (LMOSLCC2376_1773), sdhB (LMOSLCC2376_1774); threonine dehydratase: ilvA (LMOSLCC2376_1946).
* Formate => CO2. Formate + NAD+ <=> H+ + CO2 + NADH (R00519, EC 1.17.1.9). Catalysed by formate dehydrogenase major subunit: fdhF (LMOSLCC2376_2482).
* D-Gluconic acid => 6-Phospho-D-gluconate. ATP + D-Gluconic acid <=> ADP + 6-Phospho-D-gluconate (R01737, EC 2.7.1.12). Catalysed by gluconokinase: gntK (LMOSLCC2376_2607).

Name of this pathway: Carbon metabolism - Listeria monocytogenes SLCC2376 (serotype 4c)
KEGG pathway lmon01200
Class: Pathway map

Carbon metabolism is the most basic aspect of life. This map presents an overall view of central carbon metabolism, where the number of carbons is shown for each compound denoted by a circle, excluding a cofactor (CoA, CoM, THF, or THMPT) that is replaced by an asterisk. The map contains carbon utilization pathways of glycolysis (map00010), pentose phosphate pathway (map00030), and citrate cycle (map00020), and six known carbon fixation pathways (map00710 and map00720) as well as some pathways of methane metabolism (map00680). The six carbon fixation pathways are: (1) reductive pentose phosphate cycle (Calvin cycle) in plants and cyanobacteria that perform oxygenic photosynthesis, (2) reductive citrate cycle in photosynthetic green sulfur bacteria and some chemolithoautotrophs, (3) 3-hydroxypropionate bi-cycle in photosynthetic green nonsulfur bacteria, two variants of 4-hydroxybutyrate pathways in Crenarchaeota called (4) hydroxypropionate-hydroxybutyrate cycle and (5) dicarboxylate-hydroxybutyrate cycle, and (6) reductive acetyl-CoA pathway in methanogenic bacteria.

## Modules complete in this genome
* Cysteine biosynthesis, serine => cysteine (M00021)
* Citrate cycle, first carbon oxidation, oxaloacetate => 2-oxoglutarate (M00010)
* Glycolysis, core module involving three-carbon compounds (M00002)
* Pentose phosphate pathway (Pentose phosphate cycle) (M00004)
* PRPP biosynthesis, ribose-5P => PRPP (M00005)
* Pentose phosphate pathway, oxidative phase, glucose-6P => ribulose-5P (M00006)
* Glycolysis (Embden-Meyerhof pathway), glucose => pyruvate (M00001)
* Pentose phosphate pathway, non-oxidative phase, fructose-6P => ribose-5P (M00007)
* Glycine cleavage system (M00621)
* Phosphate acetyltransferase-acetate kinase pathway, acetyl-CoA => acetate (M00579)
* Pyruvate oxidation, pyruvate => acetyl-CoA (M00307)
